One subsystem of Lactobacillus zymae DSM 19395 (Tjmoutinho/Lactobacillus), a genome-scale metabolic model of Levilactobacillus zymae DSM 19395: 4 reactions and 3 genes.
The model file names no subsystems; reactions are grouped by the subsystem or pathway that their identifiers have in BiGG, VMH, KEGG or MetaCyc, so a group may be only a fragment of its pathway.

- H2O + H+ + Cyromazine <-> NH3 + N-Cyclopropylammeline in the cytosol. rxn04779 (EC 3.5.4.-), encoded by 1423817_._3_._peg_._462.
- H2O + H+ + N-Cyclopropylammeline <-> NH3 + N-Cyclopropylammelide in the cytosol. rxn04780 (EC 3.5.4.-), encoded by 1423817_._3_._peg_._462.
- H2O + H+ + N-Cyclopropylammelide <-> Cyanuric acid + Cyclopropylamine in the cytosol. rxn04781 (EC 3.5.4.-), encoded by 1423817_._3_._peg_._462.
- H2O + Biuret <-> NH3 + Allophanate in the cytosol. biuret amidohydrolase (EC 3.5.1.84), encoded by 1423817_._3_._peg_._1027 or 1423817_._3_._peg_._447.

Subsystem: Atrazine degradation